Glycolysis / Gluconeogenesis in Acinetobacter baylyi ADP1
Subsystem of Acinetobacter_sp._ADP1_SEED_model (yw595/SEED), a genome-scale metabolic model of Acinetobacter baylyi ADP1. It holds 10 reactions and 16 genes.
The model file names no subsystems; reactions are grouped by the subsystem or pathway that their identifiers have in BiGG, VMH, KEGG or MetaCyc, so a group may be only a fragment of its pathway.

1. Acetate:CoA ligase (AMP-forming) (rxn00175_2), EC 6.2.1.1
   ATP + CoA + Acetate + H+ => PPi + AMP + Acetyl-CoA  (cytosol)
   Genes: (peg.1423) or (peg.1428) or (peg.3139)

2. D-glyceraldehyde 3-phosphate:NADP+ oxidoreductase (rxn00779_2), EC 1.2.1.9
   H2O + NADP + Glyceraldehyde3-phosphate => NADPH + 2 H+ + 3-Phosphoglycerate  (cytosol)
   Genes: peg.33

3. 2-Phospho-D-glycerate 2,3-phosphomutase (rxn01106_2), EC 5.4.2.4
   2-Phospho-D-glycerate <=> 3-Phosphoglycerate  (cytosol)
   Genes: peg.529

4. ATP:3-phospho-D-glycerate 1-phosphotransferase (rxn01100_2), EC 2.7.2.3
   ATP + H+ + 3-Phosphoglycerate <=> ADP + 1,3-Bisphospho-D-glycerate  (cytosol)
   Genes: peg.1839

5. D-Glyceraldehyde-3-phosphate:NAD+ oxidoreductase(phosphorylating) (rxn00781_2), EC 1.2.1.13
   NAD + Phosphate + Glyceraldehyde3-phosphate <=> NADH + 1,3-Bisphospho-D-glycerate  (cytosol)
   Genes: peg.2344

6. 2-Phospho-D-glycerate hydro-lyase (rxn00459_2), EC 4.2.1.11
   2-Phospho-D-glycerate <=> H2O + Phosphoenolpyruvate  (cytosol)
   Genes: peg.1908

7. GTP:oxaloacetate carboxy-lyase (transphosphorylating) (rxn00305_2), EC 4.1.1.32
   Oxaloacetate + GTP + H+ => CO2 + GDP + Phosphoenolpyruvate  (cytosol)
   Genes: peg.2588

8. beta-D-Glucose 6-phosphate ketol-isomerase (rxn02380_2), EC 5.3.1.9
   beta-D-Glucose 6-phosphate <=> D-fructose-6-phosphate  (cytosol)
   Genes: peg.16

9. D-Glyceraldehyde-3-phosphate ketol-isomerase (rxn00747_2), EC 5.3.1.1
   Glyceraldehyde3-phosphate <=> Glycerone-phosphate  (cytosol)
   Genes: peg.879

10. Ethanol:NAD+ oxidoreductase (rxn00543_2), EC 1.1.1.1
   NAD + Ethanol <=> NADH + H+ + Acetaldehyde  (cytosol)
   Genes: (peg.3267) or (peg.2659) or (peg.1922) or (peg.3023) or (peg.1860)